One subsystem of 28116.7 (emmamglass/PATHGENN), a genome-scale metabolic model of Bacteroides ovatus: 9 reactions and 11 genes.
The model file names no subsystems; reactions are grouped by the subsystem or pathway that their identifiers have in BiGG, VMH, KEGG or MetaCyc, so a group may be only a fragment of its pathway.
Identifiers like rch:RUM_09930 are KEGG genes, often of other species, which seem to stand in for this genome's matching genes.

- Propionate + ATP -> Propionyladenylate + PPi in the cytosol. ATP:propanoate adenyltransferase (EC 6.2.1.1, 6.2.1.17), encoded by rch:RUM_09930 or boa:Bovatus_03870 or abab:BJAB0715_03688.
- CoA + Propionyladenylate <-> AMP + H+ + Propionyl-CoA in the cytosol. Propionyladenylate:Coa Propionyltransferase (EC 6.2.1.1, 6.2.1.17), encoded by rch:RUM_09930 or boa:Bovatus_03870 or abab:BJAB0715_03688.
- Phosphate + Propionyl-CoA <-> CoA + Propionyl phosphate in the cytosol. PTAALT-RXN (EC 2.3.1.-, 2.3.1.222, 2.3.1.8), encoded by boa:Bovatus_03789.
- ATP + Propionate <-> Propionyl phosphate + ADP in the cytosol. ATP:propanoate phosphotransferase (EC 2.7.2.1, 2.7.2.15), encoded by boa:Bovatus_03790.
- Propionate + ATP + CoA <-> ADP + Phosphate + Propionyl-CoA in the cytosol. Propanoate:CoA ligase (ADP-forming) (EC 6.2.1.13), encoded by ppac:PAP_05270.
- 2-Oxobutyrate + CoA <-> Formate + Propionyl-CoA in the cytosol. 2-Oxobutanoate formate lyase (EC 2.3.1.-, 2.3.1.54), encoded by boa:Bovatus_04977.
- Glycerone-phosphate -> Phosphate + 2-Oxopropanal in the cytosol. Glycerone-Phosphate Phosphate-Lyase (Methylglyoxal-Forming) (EC 4.2.3.3), encoded by boa:Bovatus_02220.
- NADPH + H+ + 2-Oxopropanal <-> Acetol + NADP in the cytosol. R02528 (EC 1.1.1.-), encoded by boa:Bovatus_01214 or bdo:EL88_17125.
- 1,2-Propanediol + NAD <-> NADH + H+ + L-Lactaldehyde in the cytosol. Propane-1,2-diol:NAD+ oxidoreductase (EC 1.1.1.77), encoded by bxy:BXY_48200.

Genes: rch:RUM_09930, boa:Bovatus_03870, abab:BJAB0715_03688, boa:Bovatus_03790, boa:Bovatus_03789, ppac:PAP_05270, boa:Bovatus_04977, boa:Bovatus_01214, bdo:EL88_17125, boa:Bovatus_02220, bxy:BXY_48200

Subsystem: Propanoate metabolism